Glyoxylate and dicarboxylate metabolism in Sinorhizobium medicae WSM419
Subsystem of KBase model GCF_000017145.1, a genome-scale metabolic model of Sinorhizobium medicae WSM419. It holds 19 reactions and 39 genes.
The model file names no subsystems; reactions are grouped by the subsystem or pathway that their identifiers have in BiGG, VMH, KEGG or MetaCyc, so a group may be only a fragment of its pathway.

1. (3R)-3-Hydroxybutanoyl-CoA hydro-lyase, EC 4.2.1.55
   (R)-3-Hydroxybutanoyl-CoA <=> H2O + Crotonyl-CoA  (cytosol)
   Genes: Smed_3172

2. (R)-Glycerate:NAD+ oxidoreductase, EC 1.1.1.60
   NAD + Glycerate <=> NADH + H+ + Tartronate semialdehyde  (cytosol)
   Genes: Smed_2487 and Smed_1595 and Smed_4310 and Smed_5561

3. hydroxypyruvate aldose-ketose-isomerase, EC 5.3.1.22
   Hydroxypyruvate <=> Tartronate semialdehyde  (cytosol)
   Genes: Smed_4320 and Smed_4309 and Smed_5560

4. (R)-Glycerate:NADP+ oxidoreductase, EC 1.1.1.60
   NADP + Glycerate <=> NADPH + H+ + Tartronate semialdehyde  (cytosol)
   Genes: Smed_2487 and Smed_1595 and Smed_4310 and Smed_5561

5. isocitrate glyoxylate-lyase (succinate-forming), EC 4.1.3.1
   Isocitrate <=> Succinate + Glyoxalate  (cytosol)
   Genes: Smed_0308

6. Glycolate:NADP+ oxidoreductase, EC 1.1.1.26, 1.1.1.79
   NADP + Glycolate <=> NADPH + Glyoxalate + H+  (cytosol)
   Genes: Smed_3380 and Smed_2390

7. Glycolate:NAD+ oxidoreductase, EC 1.1.1.26, 1.1.1.29, 1.1.99.14
   NAD + Glycolate <=> NADH + Glyoxalate + H+  (cytosol)
   Genes: Smed_3380 and Smed_2390

8. aldehyde dehydrogenase (glyoxylate, NAD)
   H2O + NAD + Glyoxalate <=> NADH + 2 H+ + Oxalate  (cytosol)
   Genes: Smed_5240 and Smed_6251 and Smed_2129 and Smed_5602 and Smed_4632 and Smed_2260 and Smed_5721

9. glyoxylate carboxy-lyase (dimerizing; tartronate-semialdehyde-forming), EC 4.1.1.47
   2 Glyoxalate + H+ => CO2 + Tartronate semialdehyde  (cytosol)
   Genes: Smed_4308

10. 4-hydroxy-2-oxoglutarate glyoxylate-lyase (pyruvate-forming), EC 4.1.3.16, 4.1.3.42
   4-Hydroxy-2-oxoglutarate <=> Pyruvate + Glyoxalate  (cytosol)
   Genes: Smed_2779 and Smed_2464

11. glycolaldehyde:NAD+ oxidoreductase, EC 1.2.1.21
   H2O + NAD + Glycolaldehyde => NADH + 2 H+ + Glycolate  (cytosol)
   Genes: Smed_2446

12. Glycolate:oxygen 2-oxidoreductase, EC 1.1.3.15
   O2 + Glycolate => H2O2 + Glyoxalate  (cytosol)
   Genes: Smed_0394

13. (R)-3-Hydroxybutanoyl-CoA:NADP+ oxidoreductase, EC 1.1.1.36
   NADP + (R)-3-Hydroxybutanoyl-CoA <=> NADPH + H+ + Acetoacetyl-CoA  (cytosol)
   Genes: Smed_3116

14. hydrogen-peroxide:hydrogen-peroxide oxidoreductase, EC 1.11.1.21, 1.11.1.6
   2 H2O2 => 2 H2O + O2  (cytosol)
   Genes: Smed_5331 and Smed_3979 and Smed_4123 and Smed_6390 and Smed_0383

15. tartrate dehydrogenase, EC 1.1.1.93
   NAD + Tartrate <=> NADH + H+ + Oxaloglycolate  (cytosol)
   Genes: Smed_5601

16. meso-Tartaric acid:NAD+ oxidoreductase, EC 1.1.1.93
   NAD + meso-Tartrate <=> NADH + H+ + Oxaloglycolate  (cytosol)
   Genes: Smed_5601

17. 10-Formyltetrahydrofolate amidohydrolase, EC 3.5.1.10
   H2O + 10-Formyltetrahydrofolate => Formate + H+ + Tetrahydrofolate  (cytosol)
   Genes: Smed_6004 and Smed_2830 and Smed_3310 and Smed_2094

18. Formate:NAD+ oxidoreductase, EC 1.17.1.9, 1.2.1.2
   NAD + Formate => NADH + CO2  (cytosol)
   Genes: Smed_0789 or (Smed_2896 and Smed_5485)

19. 2-Phosphoglycolate phosphohydrolase, EC 3.1.3.18
   H2O + 2-Phosphoglycolate => Phosphate + Glycolate  (cytosol)
   Genes: Smed_1574 and Smed_0539

Genes: Smed_3172, Smed_2487, Smed_1595, Smed_4310, Smed_5561, Smed_0308, Smed_3380, Smed_2390, Smed_4320, Smed_4309, Smed_5560, Smed_2446, Smed_3116, Smed_5240, Smed_6251, Smed_2129, Smed_5602, Smed_4632, Smed_2260, Smed_5721, Smed_5331, Smed_3979, Smed_4123, Smed_6390, Smed_0383, Smed_4308, Smed_5601, Smed_0394, Smed_2779, Smed_2464, Smed_6004, Smed_2830, Smed_3310, Smed_2094, Smed_0789, Smed_2896, Smed_5485, Smed_1574, Smed_0539